Citrus_clementina_SEED_model (dengxiao01/model_contorl): gamma-linolenate biosynthesis II (animals)
Organism: Citrus x clementina
3 reactions and 7 genes.
The model file names no subsystems; reactions are grouped by the subsystem or pathway that their identifiers have in BiGG, VMH, KEGG or MetaCyc, so a group may be only a fragment of its pathway.

1. RXN-9673 (rxn25762_d0), EC 6.2.1.3
   ATP + CoA + Linoleate -> PPi + AMP + Linoleoyl-CoA  (stroma_0)
   Genes: Ciclev10019200m or Ciclev10027967m or Ciclev10014421m or Ciclev10004460m or Ciclev10000466m or Ciclev10019205m or Ciclev10000461m

2. RXN-9673 (rxn25762_r0), EC 6.2.1.3
   ATP + CoA + Linoleate -> PPi + AMP + Linoleoyl-CoA  (endoplasmic_Reticulum_0)
   Genes: Ciclev10019200m or Ciclev10027967m or Ciclev10014421m or Ciclev10004460m or Ciclev10000466m or Ciclev10019205m or Ciclev10000461m

3. RXN-9673 (rxn25762_x0), EC 6.2.1.3
   ATP + CoA + Linoleate -> PPi + AMP + Linoleoyl-CoA  (peroxisome_0)
   Genes: Ciclev10019200m or Ciclev10027967m or Ciclev10014421m or Ciclev10004460m or Ciclev10000466m or Ciclev10019205m or Ciclev10000461m